Cardiolipin Biosynthesis CL(18:0/22:5(4Z,7Z,10Z,13Z,16Z)/22:5(7Z,10Z,13Z,16Z,19Z)/20:3(11Z,14Z,17Z)) (SMP0651335)

Organism: Rattus norvegicus
Category: Metabolite Pathway / Metabolic

Summary
Cardiolipin (CL) is an important component of the inner mitochondrial membrane where it constitutes about 20% of the total lipid composition. It is essential for the optimal function of numerous enzymes that are involved in mitochondrial energy metabolism (Wikipedia). Cardiolipin biosynthesis occurs mainly in the mitochondria, but there also exists an alternative synthesis route for CDP-diacylglycerol that takes place in the endoplasmic reticulum. This second route may supplement this pathway. All membrane-localized enzymes are coloured dark green in the image. First, dihydroxyacetone phosphate (or glycerone phosphate) from glycolysis is used by the cytosolic enzyme glycerol-3-phosphate dehydrogenase [NAD(+)] to synthesize sn-glycerol 3-phosphate. Second, the mitochondrial outer membrane enzyme glycerol-3-phosphate acyltransferase esterifies an acyl-group to the sn-1 position of sn-glycerol 3-phosphate to form 1-acyl-sn-glycerol 3-phosphate (lysophosphatidic acid or LPA). Third, the enzyme 1-acyl-sn-glycerol-3-phosphate acyltransferase converts LPA into phosphatidic acid (PA or 1,2-diacyl-sn-glycerol 3-phosphate) by esterifying an acyl-group to the sn-2 position of the glycerol backbone. PA is then transferred to the inner mitochondrial membrane to continue cardiolipin synthesis. Fourth, magnesium-dependent phosphatidate cytidylyltransferase catalyzes the conversion of PA into CDP-diacylglycerol. Fifth, CDP-diacylglycerol--glycerol-3-phosphate 3-phosphatidyltransferase synthesizes phosphatidylglycerophosphate (PGP). Sixth, phosphatidylglycerophosphatase and protein-tyrosine phosphatase dephosphorylates PGP to form phosphatidylglycerol (PG). Last, cardiolipin synthase catalyzes the synthesis of cardiolipin by transferring a phosphatidyl group from a second CDP-diacylglycerol to PG. It requires a divalent metal cation cofactor.

References
PMID 15057822, PMID 22673903, PMID 15489334, PMID 15632090